One subsystem of Faecalibacterium prausnitzii M21/2 (Venkateshwaran-32/microbiome_butyrate_production_research-), a genome-scale metabolic model of Faecalibacterium prausnitzii M21/2: 11 reactions and 11 genes.

reaction | equation | compartment | EC | gene rule | PMID
ATP phosphoribosyltransferase | ATP + 5-Phospho-alpha-D-ribose 1-diphosphate → Diphosphate + 1-(5-Phosphoribosyl)-ATP | cytoplasm | 2.4.2.17 | 411485.10.peg.1121 or 411485.10.peg.1126 | -
phosphoribosyl-ATP pyrophosphatase | Water + 1-(5-Phosphoribosyl)-ATP → proton + Diphosphate + 1-(5-Phosphoribosyl)-AMP | cytoplasm | 3.6.1.31 | g.1374.peg.539 and g.1374.peg.539 | -
phosphoribosyl-AMP cyclohydrolase | Water + 1-(5-Phosphoribosyl)-AMP → 1-(5-Phosphoribosyl)-5-[(5-phosphoribosylamino)methylideneamino]imidazole-4-carboxamide | cytoplasm | 3.5.4.19 | g.1374.peg.539 and g.1374.peg.539 | -
1-(5-phosphoribosyl)-5-[(5-phosphoribosylamino)methylideneamino)imidazole-4-carboxamide isomerase | 1-(5-Phosphoribosyl)-5-[(5-phosphoribosylamino)methylideneamino]imidazole-4-carboxamide ⇌ 5-[(5-phospho-1-deoxyribulos-1-ylamino)methylideneamino]-1-(5-phosphoribosyl)imidazole-4-carboxamide | cytoplasm | 5.3.1.16 | g.1374.peg.293 | -
Imidazole-glycerol-3-phosphate synthase | L-glutamine + 5-[(5-phospho-1-deoxyribulos-1-ylamino)methylideneamino]-1-(5-phosphoribosyl)imidazole-4-carboxamide → 5-Amino-1-(5-Phospho-D-ribosyl)imidazole-4-carboxamide + D-erythro-1-(Imidazol-4-yl)glycerol 3-phosphate + L-glutamate(1-) + proton | cytoplasm | 2.4.2.- | 411485.10.peg.1125 | -
imidazoleglycerol-phosphate dehydratase | D-erythro-1-(Imidazol-4-yl)glycerol 3-phosphate → Water + 3-(Imidazol-4-yl)-2-oxopropyl phosphate | cytoplasm | 4.2.1.19 | 411485.10.peg.1124 | -
Histidinol-phosphate aminotransferase (EC 2.6.1.9) | 2-Oxoglutarate + L-Histidinol phosphate ⇌ L-glutamate(1-) + 3-(Imidazol-4-yl)-2-oxopropyl phosphate | cytoplasm | 2.6.1.9 | 411485.10.peg.1123 | -
histidinol-phosphatase | Water + L-Histidinol phosphate → L-Histidinol + hydrogenphosphate | cytoplasm | 3.1.3.15 | 411485.10.peg.1129 | -
histidinol dehydrogenase | Water + L-Histidinol + 2 Nicotinamide adenine dinucleotide → 3 proton + L-histidine + 2 Nicotinamide adenine dinucleotide - reduced | cytoplasm | 1.1.1.23 | 411485.10.peg.1122 or 411485.10.peg.1128 | -
L-histidinol:NAD+ oxidoreductase | L-Histidinol + Nicotinamide adenine dinucleotide ⇌ proton + L-Histidinal + Nicotinamide adenine dinucleotide - reduced | cytoplasm | - | g.1374.peg.16 or g.1374.peg.16 | -
L-histidinal:NAD+ oxidoreductase | Water + L-Histidinal + Nicotinamide adenine dinucleotide → 2 proton + L-histidine + Nicotinamide adenine dinucleotide - reduced | cytoplasm | - | g.1374.peg.16 or g.1374.peg.16 | -

Genes: 411485.10.peg.1121, 411485.10.peg.1126, 411485.10.peg.1122, 411485.10.peg.1128, g.1374.peg.16, 411485.10.peg.1129, 411485.10.peg.1123, 411485.10.peg.1125, 411485.10.peg.1124, g.1374.peg.539, g.1374.peg.293

Subsystem: Histidine metabolism